panAtopobium_vaginae (korem-lab/pymgpipe): Peptide metabolism
Organism: an organism or community that the file does not name
18 reactions.

1. Hydrolysis of L-alanyl-L-aspartate (ALAASP1c)
   L-alanyl-L-aspartate + H2O <-> L-alanine + L-aspartate  (cytosol)

2. Hydrolysis of L-alanyl-L-glutamine (ALAGLN1c)
   L-alanyl-L-glutamine + H2O <-> L-alanine + L-glutamine  (cytosol)

3. Hydrolysis of L-alanyl-L-glutamate (ALAGLU1c)
   L-alanyl-L-glutamate + H2O <-> L-alanine + L-glutamate  (cytosol)

4. Hydrolysis of L-alanylglycine (ALAGLY1c)
   L-alanylglycine + H2O <-> L-alanine + Glycine  (cytosol)

5. Hydrolysis of L-alanyl-L-histidine (ALAHIS1c)
   L-alanyl-L-histidine + H2O <-> L-alanine + L-histidine  (cytosol)

6. Hydrolysis of L-alanyl-L-leucine (ALALEU1c)
   L-alanyl-L-leucine + H2O <-> L-alanine + L-leucine  (cytosol)

7. Hydrolysis of L-alanyl-L-threonine (ALATHR1c)
   L-alanyl-L-threonine + H2O <-> L-alanine + L-threonine  (cytosol)

8. Hydrolysis of L-methionyl-L-alanine (METALA1c)
   H2O + L-methionyl-L-alanine <-> L-alanine + L-methionine  (cytosol)

9. Hydrolysis of Glycyl-L-methionine (GLYMET1c)
   Glycyl-L-methionine + H2O <-> Glycine + L-methionine  (cytosol)

10. Hydrolysis of Glycyl-L-asparagine (GLYASN1c)
   Glycyl-L-asparagine + H2O <-> L-asparagine + Glycine  (cytosol)

11. Hydrolysis of Glycyl-L-aspartate (GLYASP1c)
   Glycyl-L-aspartate + H2O <-> L-aspartate + Glycine  (cytosol)

12. Hydrolysis of Glycyl-L-glutamine (GLYGLN1c)
   Glycyl-L-glutamine + H2O <-> L-glutamine + Glycine  (cytosol)

13. Hydrolysis of Glycyl-L-glutamate (GLYGLU1c)
   Glycyl-L-glutamate + H2O <-> L-glutamate + Glycine  (cytosol)

14. Hydrolysis of Glycylleucine (GLYLEUHYDROc), EC 3.4.11.2
   Glycylleucine + H2O <-> Glycine + L-leucine  (cytosol)

15. Hydrolysis of Glycylphenylalanine (GLYPHEHYc), EC 3.4.11.2, 3.4.13
   Glycylphenylalanine + H2O <-> Glycine + L-phenylalanine  (cytosol)

16. Hydrolysis of Prolylglycine (GLYPROPRO1c), EC 3.4.13.18
   Glycylproline + H2O <-> Glycine + L-proline  (cytosol)

17. Hydrolysis of Glycyl-L-tyrosine (GLYTYR1c)
   Glycyl-L-tyrosine + H2O <-> Glycine + L-tyrosine  (cytosol)

18. Gly-Cys aminopeptidase (AMPTASEGC)
   Gly-Cys + H2O -> L-cysteine + Glycine  (cytosol)